A KEGG organism pathway
Organism: Streptomyces lavendulae subsp. lavendulae (Prokaryotes > Bacteria > Actinomycetota > Streptomyces) (part 2 of 3)
The steps and any description are KEGG's general ones. This genome's genes are matched to them by orthology.

[Reaction sequence 20 (genes listed for only part of it)]
1. dTDP-4-oxo-6-deoxy-D-glucose <=> dTDP-3,4-dioxo-2,6-dideoxy-D-glucose. dTDP-4-oxo-6-deoxy-D-glucose <=> dTDP-3,4-dioxo-2,6-dideoxy-D-glucose + H2O (R05518, EC 4.2.1.159). Catalysed by dTDP-4-dehydro-6-deoxy-alpha-D-glucopyranose 2,3-dehydratase: SLAV_40175.
2. dTDP-3,4-dioxo-2,6-dideoxy-D-glucose <=> dTDP-4-oxo-2,6-dideoxy-D-glucose. dTDP-3,4-dioxo-2,6-dideoxy-D-glucose + NADPH + H+ <=> dTDP-4-oxo-2,6-dideoxy-D-glucose + NADP+ (R05526, EC 1.1.1.384). Catalysed by dTDP-3,4-didehydro-2,6-dideoxy-alpha-D-glucose 3-reductase: afr2 (SLAV_40170).
3. dTDP-4-oxo-2,6-dideoxy-D-glucose <=> dTDP-4-oxo-2,3,6-trideoxy-D-glucose. dTDP-4-oxo-2,6-dideoxy-D-glucose + Reduced ferredoxin + H+ <=> dTDP-4-oxo-2,3,6-trideoxy-D-glucose + H2O + Oxidized ferredoxin (R08930, EC 4.2.1.164). Catalysed by dTDP-4-dehydro-2,6-dideoxy-D-glucose 3-dehydratase: vioA (SLAV_40180).
4. dTDP-4-oxo-2,3,6-trideoxy-D-glucose <=> dTDP-4-amino-2,3,4,6-tetradeoxy-D-glucose. dTDP-4-oxo-2,3,6-trideoxy-D-glucose + L-Glutamate <=> dTDP-4-amino-2,3,4,6-tetradeoxy-D-glucose + 2-Oxoglutarate (R08931, EC 2.6.1.110). Catalysed by dTDP-4-dehydro-2,3,6-trideoxy-D-glucose 4-aminotransferase: arnB2 (SLAV_40480).
5. dTDP-4-amino-2,3,4,6-tetradeoxy-D-glucose <=> dTDP-D-forosamine. Reaction R08932. No gene is listed for this step.

[Reaction sequence 21]
1. Chorismate <=> Prephenate (R01715, EC 5.4.99.5). Catalysed by chorismate mutase: tyrA (SLAV_27485); chorismate mutase: SLAV_15520.
2. Prephenate <=> Phenylpyruvate. Prephenate <=> Phenylpyruvate + H2O + CO2 (R01373, EC 4.2.1.51). Catalysed by prephenate dehydratase: pheA (SLAV_18845).
3. Phenylpyruvate <=> L-Phenylalanine. L-Phenylalanine + 2-Oxoglutarate <=> Phenylpyruvate + L-Glutamate (R00694, EC 2.6.1.1, 2.6.1.9). Catalysed by aspartate aminotransferase: SLAV_16055; aspartate aminotransferase: aspC2 (SLAV_08125); histidinol-phosphate aminotransferase: pat, hisC, cobD.

[Reaction sequence 22 (genes listed for only part of it)]
1. L-Glutamate + L-Cysteine => gamma-L-Glutamyl-L-cysteine. ATP + L-Glutamate + L-Cysteine <=> ADP + Orthophosphate + gamma-L-Glutamyl-L-cysteine (R00894, EC 6.3.2.2). Catalysed by glutamate---cysteine ligase: gshA (SLAV_06105).
2. New starting compound: L-Histidine => Hercynine. L-Histidine + 3 S-Adenosyl-L-methionine + H+ <=> Hercynine + 3 S-Adenosyl-L-homocysteine (R01169, EC 2.1.1.44). Catalysed by L-histidine Nalpha-methyltransferase: egtD (SLAV_06120).
3. gamma-L-Glutamyl-L-cysteine + Hercynine => gamma-L-Glutamyl-S-(hercyn-2-yl)-L-cysteine S-oxide. Hercynine + gamma-L-Glutamyl-L-cysteine + Oxygen <=> gamma-L-Glutamyl-S-(hercyn-2-yl)-L-cysteine S-oxide + H2O (R11013, EC 1.14.99.50). Catalysed by gamma-glutamyl hercynylcysteine S-oxide synthase: egtB (SLAV_06110).
4. gamma-L-Glutamyl-S-(hercyn-2-yl)-L-cysteine S-oxide => S-(Hercyn-2-yl)-L-cysteine S-oxide. gamma-L-Glutamyl-S-(hercyn-2-yl)-L-cysteine S-oxide + H2O <=> S-(Hercyn-2-yl)-L-cysteine S-oxide + L-Glutamate (R11021, EC 3.5.1.118). Catalysed by gamma-glutamyl hercynylcysteine S-oxide hydrolase: egtC2 (SLAV_06115).
5. S-(Hercyn-2-yl)-L-cysteine S-oxide => Ergothioneine. Reaction R11023. No gene is listed for this step.

[Reaction sequence 23 (genes listed for only part of it)]
1. D-Glucose 1-phosphate <=> dTDP-glucose. dTTP + D-Glucose 1-phosphate <=> Diphosphate + dTDP-glucose (R02328, EC 2.7.7.24). Catalysed by glucose-1-phosphate thymidylyltransferase: rmlA1 (SLAV_08195), rmlA2 (SLAV_40085), rmlA3 (SLAV_40435).
2. dTDP-glucose <=> dTDP-4-oxo-6-deoxy-D-glucose. dTDP-glucose <=> dTDP-4-oxo-6-deoxy-D-glucose + H2O (R06513, EC 4.2.1.46). Catalysed by dTDP-glucose 4,6-dehydratase: strE2 (SLAV_40185).
3. dTDP-4-oxo-6-deoxy-D-glucose <=> dTDP-4-dehydro-beta-L-rhamnose. Reaction R06514. No gene is listed for this step.
4. dTDP-4-dehydro-beta-L-rhamnose <=> dTDP-L-rhamnose. Reaction R02777. No gene is listed for this step.

[Further reactions]
  OPC8-CoA <=> trans-2-Enoyl-OPC8-CoA. OPC8-CoA + FAD <=> trans-2-Enoyl-OPC8-CoA + FADH2 (R07888, EC 1.3.3.6). Catalysed by acyl-CoA oxidase: mmgC1 (SLAV_01670).
  3-Oxo-OPC8-CoA <=> OPC6-CoA. OPC6-CoA + Acetyl-CoA <=> CoA + 3-Oxo-OPC8-CoA (R07891, EC 2.3.1.16). Catalysed by acetyl-CoA acyltransferase: fadA2 (SLAV_25575), pcaF2 (SLAV_27285), paaJ2 (SLAV_09930), pcaF1 (SLAV_25740).
  OPC6-CoA <=> trans-2-Enoyl-OPC6-CoA. OPC6-CoA + FAD <=> trans-2-Enoyl-OPC6-CoA + FADH2 (R07892, EC 1.3.3.6). Catalysed by acyl-CoA oxidase: mmgC1.
  3-Oxo-OPC6-CoA <=> OPC4-CoA. OPC4-CoA + Acetyl-CoA <=> CoA + 3-Oxo-OPC6-CoA (R07895, EC 2.3.1.16). Catalysed by acetyl-CoA acyltransferase: fadA2, pcaF2, paaJ2, pcaF1.
  OPC4-CoA <=> trans-2-Enoyl-OPC4-CoA. OPC4-CoA + FAD <=> trans-2-Enoyl-OPC4-CoA + FADH2 (R07896, EC 1.3.3.6). Catalysed by acyl-CoA oxidase: mmgC1.
  3-Oxo-OPC4-CoA <=> (+)-7-Isojasmonic acid CoA. (+)-7-Isojasmonic acid CoA + Acetyl-CoA <=> CoA + 3-Oxo-OPC4-CoA (R07899, EC 2.3.1.16). Catalysed by acetyl-CoA acyltransferase: fadA2, pcaF2, paaJ2, pcaF1.
  Geranylgeranyl diphosphate <=> Prephytoene diphosphate. 2 Geranylgeranyl diphosphate <=> Diphosphate + Prephytoene diphosphate (R02065, EC 2.5.1.32). Catalysed by 15-cis-phytoene synthase: SLAV_04635, crtB1 (SLAV_07405).
  Prephytoene diphosphate <=> 15-cis-Phytoene. Prephytoene diphosphate <=> Diphosphate + 15-cis-Phytoene (R04218, EC 2.5.1.32). Catalysed by 15-cis-phytoene synthase: SLAV_04635, crtB1.
  Acetyl-CoA <=> Acetoacetyl-CoA. 2 Acetyl-CoA <=> CoA + Acetoacetyl-CoA (R00238, EC 2.3.1.16, 2.3.1.9). Catalysed by acetyl-CoA C-acetyltransferase: fadA1 (SLAV_07575), SLAV_12790, thlA (SLAV_22655), fadA2, pcaF2, SLAV_32990; acetyl-CoA acyltransferase: fadA2, pcaF2, paaJ2, pcaF1.
  trans-Anhydromevalonate 5-phosphate <=> Isopentenyl phosphate. trans-Anhydromevalonate 5-phosphate <=> Isopentenyl phosphate + CO2 (R12895, EC 4.1.1.126). Catalysed by flavin prenyltransferase: SLAV_21760.
  Chorismate <=> 2-Amino-2-deoxyisochorismate. 2-Amino-2-deoxyisochorismate + L-Glutamate <=> Chorismate + L-Glutamine (R08956, EC 2.6.1.86). Catalysed by 2-amino-4-deoxychorismate synthase: phnA (SLAV_26615).
  (5S,6S)-6-Amino-5-hydroxycyclohexa-1,3-diene-1-carboxylate <=> (1R,6S)-6-Amino-5-oxocyclohex-2-ene-1-carboxylate (R09707, EC 5.3.3.17). Catalysed by trans-2,3-dihydro-3-hydroxyanthranilate isomerase: phzF (SLAV_03550).
  5-Methylphenazine-1-carboxylate <=> Pyocyanine. 5-Methylphenazine-1-carboxylate + NADH + Oxygen <=> Pyocyanine + NAD+ + CO2 + H2O (R11346, EC 1.14.13.218). Catalysed by 5-methylphenazine-1-carboxylate 1-monooxygenase: SLAV_02135.
  2-Phosphoglycolate <=> Glycolate. 2-Phosphoglycolate + H2O <=> Glycolate + Orthophosphate (R01334, EC 3.1.3.18). Catalysed by phosphoglycolate phosphatase: SLAV_17370.
  Glycolate + Oxygen <=> Glyoxylate + Hydrogen peroxide (R00475, EC 1.1.3.15). Catalysed by glycolate dehydrogenase FAD-linked subunit: SLAV_06750, SLAV_23370.
  Hydrogen peroxide <=> Oxygen. 2 Hydrogen peroxide <=> Oxygen + 2 H2O (R00009, EC 1.11.1.6). Catalysed by catalase: bca1 (SLAV_08785), bca2 (SLAV_13560), katE (SLAV_34060).
  Glyoxylate + L-Glutamate <=> 2-Oxoglutarate + Glycine. Glycine + 2-Oxoglutarate <=> Glyoxylate + L-Glutamate (R00372, EC 2.6.1.-). Catalysed by 2-aminoadipate transaminase: lysN2 (SLAV_21875).
  Glycine <=> L-Serine. 5,10-Methylenetetrahydrofolate + Glycine + H2O <=> Tetrahydrofolate + L-Serine (R00945, EC 2.1.2.1). Catalysed by glycine hydroxymethyltransferase: glyA1 (SLAV_12410), glyA2 (SLAV_12945), glyA3 (SLAV_15290).
  Glycine <=> Ammonia. Glycine + Tetrahydrofolate + NAD+ <=> 5,10-Methylenetetrahydrofolate + Ammonia + CO2 + NADH + H+ (R01221, EC 1.4.1.27). Catalysed by glycine cleavage system P protein (glycine dehydrogenase): gcvP (SLAV_30875); dihydrolipoyl dehydrogenase: pdhD (SLAV_26305), lpdC (SLAV_35195); glycine cleavage system T protein (aminomethyltransferase): gcvT (SLAV_12400); glycine cleavage system H protein: gcvH (SLAV_12405).
  Demethylmenaquinol <=> Menaquinol. Demethylmenaquinol + S-Adenosyl-L-methionine <=> Menaquinol + S-Adenosyl-L-homocysteine (R09736, EC 2.1.1.163). Catalysed by demethylmenaquinone methyltransferase / 2-methoxy-6-polyprenyl-1,4-benzoquinol methylase: ubiE4 (SLAV_16440).
  4-Hydroxybenzoate + all-trans-Polyprenyl diphosphate <=> 4-Hydroxy-3-polyprenylbenzoate. all-trans-Polyprenyl diphosphate + 4-Hydroxybenzoate <=> 4-Hydroxy-3-polyprenylbenzoate + Diphosphate (R05000, EC 2.5.1.39). Catalysed by 4-hydroxybenzoate polyprenyltransferase: ubiA (SLAV_21745).
  4-Hydroxy-3-polyprenylbenzoate <=> 2-Polyprenylphenol. 2-Polyprenylphenol + CO2 <=> 4-Hydroxy-3-polyprenylbenzoate (R04985, EC 4.1.1.98). Catalysed by 4-hydroxy-3-polyprenylbenzoate decarboxylase: ubiD (SLAV_21735); flavin prenyltransferase: SLAV_21760.
  2-Methoxy-6-all-trans-polyprenyl-1,4-benzoquinol <=> 5-Methoxy-2-methyl-3-(all-trans-polyprenyl)benzene-1,4-diol. S-Adenosyl-L-methionine + 2-Methoxy-6-all-trans-polyprenyl-1,4-benzoquinol <=> S-Adenosyl-L-homocysteine + 5-Methoxy-2-methyl-3-(all-trans-polyprenyl)benzene-1,4-diol (R09737, EC 2.1.1.201). Catalysed by demethylmenaquinone methyltransferase / 2-methoxy-6-polyprenyl-1,4-benzoquinol methylase: ubiE4.
  D-Fructose 6-phosphate <=> D-Mannose 6-phosphate. D-Mannose 6-phosphate <=> D-Fructose 6-phosphate (R00772, EC 5.3.1.8). Catalysed by mannose-6-phosphate isomerase: manA (SLAV_22910).
  D-Mannose 6-phosphate <=> D-Mannose 1-phosphate (R01818, EC 5.4.2.8). Catalysed by phosphomannomutase: SLAV_14960, algC (SLAV_22895); mannose-1-phosphate guanylyltransferase / phosphomannomutase: hddC2 (SLAV_30825).
  D-Mannose 1-phosphate <=> GDP-mannose. GTP + D-Mannose 1-phosphate <=> Diphosphate + GDP-mannose (R00885, EC 2.7.7.13). Catalysed by mannose-1-phosphate guanylyltransferase: hddC1 (SLAV_22785); mannose-1-phosphate guanylyltransferase / phosphomannomutase: hddC2.
  Isopenicillin N <=> Penicillin N (R04147, EC 5.1.1.17). Catalysed by isopenicillin-N epimerase: cefD2 (SLAV_07070).
  Anthranilate <=> Anthraniloyl-CoA. ATP + Anthranilate + CoA <=> AMP + Diphosphate + Anthraniloyl-CoA (R00982, EC 6.2.1.32). Catalysed by 2-aminobenzoate-CoA ligase: bclA (SLAV_10175).
  Anthraniloyl-CoA <=> 2-Methylquinolin-4-ol. Anthraniloyl-CoA + 2 Malonyl-CoA <=> 2-Methylquinolin-4-ol + 3 CO2 + 3 CoA (R12049, EC 2.3.1.-). Catalysed by acyl carrier protein: acpP (SLAV_10435), acpM (SLAV_25320).
  Indoleglycerol phosphate <=> Indole. Indoleglycerol phosphate <=> Indole + D-Glyceraldehyde 3-phosphate (R02340, EC 4.2.1.20). Catalysed by tryptophan synthase alpha chain: trpA; tryptophan synthase beta chain: trpB.
  L-Methionine <=> S-Adenosyl-L-methionine. Orthophosphate + Diphosphate + S-Adenosyl-L-methionine <=> ATP + L-Methionine + H2O (R00177, EC 2.5.1.6). Catalysed by S-adenosylmethionine synthetase: metK1 (SLAV_09150), metK2 (SLAV_30145), metK3 (SLAV_40455).
  L-4-Hydroxyphenylglycine + L-Arginine + L-Serine <=> Nocardicin G. 5 ATP + 3 L-4-Hydroxyphenylglycine + L-Arginine + L-Serine + H2O <=> 5 AMP + 5 Diphosphate + Nocardicin G + L-4-Hydroxyphenylglycyl-L-arginine (R10880). Catalysed by MbtH protein: SLAV_09265, SLAV_10405.
  O-Phospho-L-serine <=> N-[(2S)-2-Amino-2-carboxyethyl]-L-glutamate. O-Phospho-L-serine + L-Glutamate <=> N-[(2S)-2-Amino-2-carboxyethyl]-L-glutamate + Orthophosphate (R11705, EC 2.5.1.140). Catalysed by N-(2-amino-2-carboxyethyl)-L-glutamate synthase: sbnA2 (SLAV_10455).
  Octaketide bicyclic intermediate <=> (S)-Chiral alcohol. Octaketide bicyclic intermediate + NADPH + H+ <=> (S)-Chiral alcohol + NADP+ (R09306, EC 1.1.1.-). Catalysed by ketoreductase RED1: lcdH (SLAV_40105).
  (S)-Chiral alcohol <=> (S)-Hemiketal (R09307). Catalysed by ketoreductase RED1: lcdH.
  (S)-Hemiketal <=> (S)-DNPA. (S)-Hemiketal <=> (S)-DNPA + H2O (R09308, EC 4.2.1.-). Catalysed by ketoreductase RED1: lcdH.
  Reduced FMN + NAD+ <=> FMN + NADH + H+ (R05705, EC 1.5.1.-). Catalysed by flavin reductase ActVB: snaC2 (SLAV_40520).
  2-Hydroxy-5-methyl-1-naphthoate <=> 2,7-Dihydroxy-5-methyl-1-naphthoate. 2-Hydroxy-5-methyl-1-naphthoate + 2 Reduced ferredoxin + 2 H+ + Oxygen <=> 2,7-Dihydroxy-5-methyl-1-naphthoate + 2 Oxidized ferredoxin + H2O (R10796, EC 1.14.15.31). Catalysed by 2-hydroxy-5-methyl-1-naphthoate 7-hydroxylase: vdh1 (SLAV_06825), SLAV_33495.
  L-Lysine <=> N6-Hydroxy-L-lysine. L-Lysine + Oxygen + NADPH + H+ <=> N6-Hydroxy-L-lysine + NADP+ + H2O (R00448, EC 1.14.13.59). Catalysed by lysine N6-hydroxylase: iucD3 (SLAV_39955).
  Fe-coproporphyrin III <=> Heme. Fe-coproporphyrin III + 2 Hydrogen peroxide <=> Heme + 2 CO2 + 4 H2O (R11522, EC 1.3.98.5). Catalysed by hydrogen peroxide-dependent heme synthase: cld (SLAV_09885).
  L-Arogenate <=> L-Phenylalanine. L-Arogenate <=> L-Phenylalanine + H2O + CO2 (R00691, EC 4.2.1.51). Catalysed by prephenate dehydratase: pheA.
  trans,trans-Farnesyl diphosphate <=> di-trans,poly-cis-Undecaprenyl diphosphate. trans,trans-Farnesyl diphosphate + 8 Isopentenyl diphosphate <=> di-trans,poly-cis-Undecaprenyl diphosphate + 8 Diphosphate (R06447, EC 2.5.1.31). Catalysed by undecaprenyl diphosphate synthase: SLAV_24905.
  trans,trans-Farnesyl diphosphate <=> (1E,4S,5E,7R)-Germacra-1(10),5-dien-11-ol. trans,trans-Farnesyl diphosphate + H2O <=> (1E,4S,5E,7R)-Germacra-1(10),5-dien-11-ol + Diphosphate (R07647, EC 4.2.3.22). Catalysed by germacradienol/geosmin synthase: cyc1 (SLAV_09415).
  (1E,4S,5E,7R)-Germacra-1(10),5-dien-11-ol <=> Geosmin. (1E,4S,5E,7R)-Germacra-1(10),5-dien-11-ol + H2O <=> Geosmin + Acetone (R09487, EC 4.1.99.16). Catalysed by germacradienol/geosmin synthase: cyc1.
  Acyl-carrier protein + Malonyl-CoA <=> Malonyl-[acyl-carrier protein]. Malonyl-CoA + Acyl-carrier protein <=> CoA + Malonyl-[acyl-carrier protein] (R01626, EC 2.3.1.39). Catalysed by [acyl-carrier-protein] S-malonyltransferase: SLAV_08210, fabD (SLAV_25330), fenF (SLAV_40200).
  Ultra-long-chain mono-unsaturated trans-2-enoyl-[acyl-carrier protein] <=> Ultra-long-chain mono-unsaturated acyl-[acyl-carrier protein]. Ultra-long-chain mono-unsaturated acyl-[acyl-carrier protein] + NAD+ <=> Ultra-long-chain mono-unsaturated trans-2-enoyl-[acyl-carrier protein] + NADH + H+ (R13269, EC 1.3.1.118). Catalysed by meromycolic acid enoyl-[acyl-carrier protein] reductase: inhA2 (SLAV_28340).
  Ultra-long-chain di-unsaturated trans-2-enoyl-[acyl-carrier protein] <=> Ultra-long-chain di-unsaturated acyl-[acyl-carrier protein]. Ultra-long-chain di-unsaturated acyl-[acyl-carrier protein] + NAD+ <=> Ultra-long-chain di-unsaturated trans-2-enoyl-[acyl-carrier protein] + NADH + H+ (R13273, EC 1.3.1.118). Catalysed by meromycolic acid enoyl-[acyl-carrier protein] reductase: inhA2.
  Propanoyl-CoA + Malonyl-CoA <=> 3,5,7,9,11,13,15,17,19-Nonaoxo-henicosanoyl-[acp]. Propanoyl-CoA + 9 Malonyl-CoA + Acyl-carrier protein <=> 3,5,7,9,11,13,15,17,19-Nonaoxo-henicosanoyl-[acp] + 9 CO2 + 9 CoA (R06644, EC 2.3.1.-). Catalysed by minimal PKS ketosynthase (KS/KS alpha): SLAV_40245, SLAV_40510; minimal PKS chain-length factor (CLF/KS beta): SLAV_40240, SLAV_40515; minimal PKS acyl carrier protein: SLAV_40235, SLAV_40285.
  7,9,12-Decaketide intermediate 4 <=> 7,9,12-Decaketide intermediate 5. 7,9,12-Decaketide intermediate 4 + NADPH + H+ <=> 7,9,12-Decaketide intermediate 5 + NADP+ (R09264, EC 1.1.1.-). Catalysed by ketoreductase: actIII2, actIII3.
  Acetyl-CoA <=> Malonyl-CoA. ATP + Acetyl-CoA + HCO3- <=> ADP + Orthophosphate + Malonyl-CoA (R00742, EC 6.4.1.2). Catalysed by acetyl-CoA/propionyl-CoA/long-chain acyl-CoA carboxylase, biotin carboxylase, biotin carboxyl carrier protein: accC (SLAV_14935).
  Acetaldehyde <=> Acetate. Acetaldehyde + NAD+ + H2O <=> Acetate + NADH + H+ (R00710, EC 1.2.1.3). Catalysed by aldehyde dehydrogenase (NAD+): aldA (SLAV_15000), yfmT (SLAV_20955), geoB (SLAV_25615), ald2 (SLAV_28940), puuC (SLAV_30305).
  Acetate <=> Acetyl-CoA. ATP + Acetate + CoA <=> AMP + Diphosphate + Acetyl-CoA (R00235, EC 6.2.1.1). Catalysed by acetyl-CoA synthetase: acsA1 (SLAV_20670).
  Propanoyl-CoA + Acetyl-CoA <=> 2-Methylacetoacetyl-CoA. Propanoyl-CoA + Acetyl-CoA <=> CoA + 2-Methylacetoacetyl-CoA (R00927, EC 2.3.1.16). Catalysed by acetyl-CoA acyltransferase: fadA2, pcaF2, paaJ2, pcaF1.
  cis-beta-D-Glucosyl-2-hydroxycinnamate <=> cis-2-Hydroxycinnamate. cis-beta-D-Glucosyl-2-hydroxycinnamate + H2O <=> cis-2-Hydroxycinnamate + D-Glucose (R04998, EC 3.2.1.21). Catalysed by beta-glucosidase: bglB (SLAV_25300); beta-glucosidase: SLAV_03425, bglA (SLAV_36880).
  Acetaldehyde <=> Acetate. Acetaldehyde + NADP+ + H2O <=> Acetate + NADPH + H+ (R00711, EC 1.2.1.-). Catalysed by aldehyde dehydrogenase: thcA (SLAV_31940).
  Malonyl-CoA <=> Dodecanoyl-[acyl-carrier protein]. Malonyl-CoA + Acetyl-CoA <=> Dodecanoyl-[acyl-carrier protein] (R11671). Catalysed by 3-oxoacyl-[acyl-carrier protein] reductase: bdcA (SLAV_03870), fabG5 (SLAV_04330), fabG7 (SLAV_10420), fabG8 (SLAV_11155), fabG10 (SLAV_24395), fabG13 (SLAV_28220), fabG14 (SLAV_28335), novJ (SLAV_30965), fabG18 (SLAV_34130); [acyl-carrier-protein] S-malonyltransferase: SLAV_08210, fabD, fenF.
  7,9,12-Decaketide intermediate 3 <=> UWM6 (R09340). Catalysed by cyclase: tcmI2 (SLAV_40250).
  UWM6 <=> Rabelomycin (R09341). Catalysed by bifunctional hydroxylase/dehydrase: pcpB10 (SLAV_40260).
  L-Aspartate <=> Oxaloacetate. L-Aspartate + 2-Oxoglutarate <=> Oxaloacetate + L-Glutamate (R00355, EC 2.6.1.1). Catalysed by aspartate aminotransferase: SLAV_16055; aspartate aminotransferase: aspC2.
  Phosphoenolpyruvate + Glycerone <=> Pyruvate + Glycerone phosphate (R01012, EC 2.7.1.121). Catalysed by phosphoenolpyruvate---glycerone phosphotransferase subunit DhaK: dhaK (SLAV_32635).
  Glycerone phosphate <=> sn-Glycerol 1-phosphate. sn-Glycerol 1-phosphate + NAD+ <=> Glycerone phosphate + NADH + H+ (R05679, EC 1.1.1.261). Catalysed by glycerol-1-phosphate dehydrogenase [NAD(P)+]: egsA (SLAV_07435).
  Glycerone phosphate <=> sn-Glycerol 1-phosphate. sn-Glycerol 1-phosphate + NADP+ <=> Glycerone phosphate + NADPH + H+ (R05680, EC 1.1.1.261). Catalysed by glycerol-1-phosphate dehydrogenase [NAD(P)+]: egsA.
  Pyruvate <=> Phosphoenolpyruvate. ATP + Pyruvate <=> ADP + Phosphoenolpyruvate (R00200, EC 2.7.1.40). Catalysed by pyruvate kinase: pyk1 (SLAV_12690), pyk2 (SLAV_27525).
  Pyruvate <=> Acetyl-CoA. Pyruvate + CoA + NAD+ <=> Acetyl-CoA + CO2 + NADH + H+ (R00209, EC 1.2.1.104). Catalysed by pyruvate dehydrogenase E1 component: aceE1 (SLAV_25390), aceE2 (SLAV_26290); dihydrolipoyl dehydrogenase: pdhD, lpdC; pyruvate dehydrogenase E2 component (dihydrolipoyllysine-residue acetyltransferase): dlaT (SLAV_26300).
  Pyruvate <=> Acetyl-CoA. 2 Reduced ferredoxin + Acetyl-CoA + CO2 + 2 H+ <=> 2 Oxidized ferredoxin + Pyruvate + CoA (R01196, EC 1.2.7.11). Catalysed by 2-oxoglutarate/2-oxoacid ferredoxin oxidoreductase subunit alpha: korA1 (SLAV_16230), korA2 (SLAV_39695); 2-oxoglutarate/2-oxoacid ferredoxin oxidoreductase subunit beta: korB1 (SLAV_16235), korB2 (SLAV_39690).
  Oxaloacetate <=> Phosphoenolpyruvate. GTP + Oxaloacetate <=> GDP + Phosphoenolpyruvate + CO2 (R00431, EC 4.1.1.32). Catalysed by phosphoenolpyruvate carboxykinase (GTP): pckG (SLAV_14715).
  Oxaloacetate <=> Phosphoenolpyruvate. ITP + Oxaloacetate <=> IDP + Phosphoenolpyruvate + CO2 (R00726, EC 4.1.1.32). Catalysed by phosphoenolpyruvate carboxykinase (GTP): pckG.
  4-Coumarate <=> 4-Hydroxystyrene. 4-Coumarate <=> 4-Hydroxystyrene + CO2 (R02952, EC 4.1.1.102). Catalysed by flavin prenyltransferase: SLAV_21760.
  Sinapyl alcohol <=> Syringyl lignin (R03919, EC 1.11.1.21). Catalysed by catalase-peroxidase: katG1 (SLAV_05025), katG2 (SLAV_34520).
  L-Tyrosine <=> 3,4-Dihydroxy-L-phenylalanine. L-Tyrosine + Oxygen <=> 3,4-Dihydroxy-L-phenylalanine + H2O (R00731, EC 1.14.18.1). Catalysed by tyrosinase: melC1 (SLAV_04435), melC2 (SLAV_04520), melC3 (SLAV_32845), melC4 (SLAV_35305).
  L-Tyrosine <=> 3-(4-Hydroxyphenyl)pyruvate. L-Tyrosine + 2-Oxoglutarate <=> 3-(4-Hydroxyphenyl)pyruvate + L-Glutamate (R00734, EC 2.6.1.1, 2.6.1.9). Catalysed by aspartate aminotransferase: SLAV_16055; aspartate aminotransferase: aspC2; histidinol-phosphate aminotransferase: pat, hisC, cobD.
  Tyramine <=> Dopamine. Tyramine + Oxygen + NADH + H+ <=> Dopamine + NAD+ + H2O (R02383, EC 1.14.18.1). Catalysed by tyrosinase: melC1, melC2, melC3, melC4.
  Coniferyl alcohol <=> Guaiacyl lignin (R02596, EC 1.11.1.21). Catalysed by catalase-peroxidase: katG1, katG2.
  4-Coumaryl alcohol <=> p-Hydroxyphenyl lignin (R04007, EC 1.11.1.21). Catalysed by catalase-peroxidase: katG1, katG2.
  Isopentenyl diphosphate + Geranyl diphosphate <=> 2-cis,6-trans-Farnesyl diphosphate. Geranyl diphosphate + Isopentenyl diphosphate <=> 2-cis,6-trans-Farnesyl diphosphate + Diphosphate (R08528, EC 2.5.1.68). Catalysed by short-chain Z-isoprenyl diphosphate synthase: SLAV_14405.
  Dimethylallyl diphosphate <=> tRNA containing 6-isopentenyladenosine. Dimethylallyl diphosphate + tRNA adenine <=> Diphosphate + tRNA containing 6-isopentenyladenosine (R01122, EC 2.5.1.75). Catalysed by tRNA dimethylallyltransferase: miaA (SLAV_10950).
  Dimethylallyl diphosphate <=> 1-Hydroxy-2-methyl-2-butenyl 4-diphosphate. Dimethylallyl diphosphate + 2 Oxidized ferredoxin + H2O <=> 1-Hydroxy-2-methyl-2-butenyl 4-diphosphate + 2 Reduced ferredoxin + 2 H+ (R08210, EC 1.17.7.4). Catalysed by 4-hydroxy-3-methylbut-2-en-1-yl diphosphate reductase: ispH.
  Chorismate <=> 3-[(1-Carboxyvinyl)oxy]benzoate. Chorismate <=> 3-[(1-Carboxyvinyl)oxy]benzoate + H2O (R10666, EC 4.2.1.151). Catalysed by chorismate dehydratase: mqnA (SLAV_16470).
  3-[(1-Carboxyvinyl)oxy]benzoate <=> 6-Amino-6-deoxyfutalosine. S-Adenosyl-L-methionine + 3-[(1-Carboxyvinyl)oxy]benzoate + H2O <=> 6-Amino-6-deoxyfutalosine + L-Methionine + HCO3- (R10667, EC 2.5.1.120). Catalysed by aminodeoxyfutalosine synthase: mqnE3 (SLAV_21775).
  Dehypoxanthine futalosine <=> Cyclic dehypoxanthine futalosine. Dehypoxanthine futalosine + S-Adenosyl-L-methionine <=> Cyclic dehypoxanthine futalosine + 5'-Deoxyadenosine + L-Methionine (R08588, EC 1.21.98.1). Catalysed by cyclic dehypoxanthinyl futalosine synthase: mqnE1 (SLAV_16455).
  Cyclic dehypoxanthine futalosine <=> 1,4-Dihydroxy-6-naphthoate. Cyclic dehypoxanthine futalosine <=> 1,4-Dihydroxy-6-naphthoate + Glycerone (R08589, EC 4.1.99.29). Catalysed by 5,8-dihydroxy-2-naphthoate synthase: mqnD (SLAV_17355).
  Menaquinone <=> Menaquinol. Menaquinone + H+ + NADH <=> Menaquinol + NAD+ (R02964, EC 1.6.5.2). Catalysed by NAD(P)H dehydrogenase (quinone): kefF (SLAV_37860); NAD(P)H dehydrogenase (quinone): pnpB (SLAV_11815); NAD(P)H dehydrogenase (quinone): qorB (SLAV_16245).
  6-Amino-6-deoxyfutalosine <=> Futalosine. 6-Amino-6-deoxyfutalosine + H2O <=> Futalosine + Ammonia (R10695, EC 3.5.4.40). Catalysed by aminodeoxyfutalosine deaminase: add2 (SLAV_11510).
  Futalosine <=> Dehypoxanthine futalosine. Futalosine + H2O <=> Dehypoxanthine futalosine + Hypoxanthine (R08587, EC 3.2.2.26). Catalysed by futalosine hydrolase: mqnB (SLAV_17350).
  Phenazine-1-carboxylate <=> 1-Hydroxyphenazine. Phenazine-1-carboxylate + NADH + Oxygen + H+ <=> 1-Hydroxyphenazine + NAD+ + CO2 + H2O (R11578, EC 1.14.13.218). Catalysed by 5-methylphenazine-1-carboxylate 1-monooxygenase: SLAV_02135.
  Phylloquinol <=> Phylloquinone. Phylloquinone + NADH + H+ <=> Phylloquinol + NAD+ (R03816, EC 1.6.5.2). Catalysed by NAD(P)H dehydrogenase (quinone): kefF; NAD(P)H dehydrogenase (quinone): pnpB; NAD(P)H dehydrogenase (quinone): qorB.
  Diacetyl <=> (S)-Acetoin. Diacetyl + NADH + H+ <=> (S)-Acetoin + NAD+ (R09078, EC 1.1.1.304). Catalysed by meso-butanediol dehydrogenase / (S,S)-butanediol dehydrogenase / diacetyl reductase: fabG19 (SLAV_34795).
  L-Valine <=> 3-Methyl-2-oxobutanoic acid. L-Valine + Pyruvate <=> 3-Methyl-2-oxobutanoic acid + L-Alanine (R01215, EC 2.6.1.66). Catalysed by alanine-synthesizing transaminase: alaA (SLAV_14675).
  L-Valine <=> 3-Methyl-2-oxobutanoic acid. L-Valine + H2O + NAD+ <=> 3-Methyl-2-oxobutanoic acid + Ammonia + NADH + H+ (R01434, EC 1.4.1.23). Catalysed by valine dehydrogenase (NAD+): vdh2 (SLAV_18280).
  2-Oxoglutarate <=> Succinyl-CoA. 2 Reduced ferredoxin + Succinyl-CoA + CO2 + 2 H+ <=> 2 Oxidized ferredoxin + 2-Oxoglutarate + CoA (R01197, EC 1.2.7.11, 1.2.7.3). Catalysed by 2-oxoglutarate/2-oxoacid ferredoxin oxidoreductase subunit alpha: korA1, korA2; 2-oxoglutarate/2-oxoacid ferredoxin oxidoreductase subunit beta: korB1, korB2.
  2-Oxoglutarate <=> Succinyl-CoA. 2-Oxoglutarate + CoA + NAD+ <=> Succinyl-CoA + CO2 + NADH + H+ (R08549, EC 1.2.1.105). Catalysed by dihydrolipoyl dehydrogenase: pdhD, lpdC; multifunctional 2-oxoglutarate metabolism enzyme: kgd (SLAV_13205).
  L-Glutamate <=> 2-Oxoglutarate. 2 L-Glutamate + NADP+ <=> L-Glutamine + 2-Oxoglutarate + NADPH + H+ (R00114, EC 1.4.1.13). Catalysed by glutamate synthase (NADPH) large chain: gltB3 (SLAV_27125); glutamate synthase (NADPH) small chain: gltB2 (SLAV_03525), gltB4 (SLAV_27130).
  L-Glutamate <=> L-Glutamyl 5-phosphate. ATP + L-Glutamate <=> ADP + L-Glutamyl 5-phosphate (R00239, EC 2.7.2.11). Catalysed by glutamate 5-kinase: proB (SLAV_24625).
  L-Glutamate <=> N-Acetyl-L-glutamate. Acetyl-CoA + L-Glutamate <=> CoA + N-Acetyl-L-glutamate (R00259, EC 2.3.1.1). Catalysed by amino-acid N-acetyltransferase: argA (SLAV_21275); glutamate N-acetyltransferase / amino-acid N-acetyltransferase: argJ (SLAV_29580); N-acetylglutamate synthase: SLAV_13960.
  N-Acetyl-L-glutamate <=> N-Acetyl-L-glutamate 5-phosphate. ATP + N-Acetyl-L-glutamate <=> ADP + N-Acetyl-L-glutamate 5-phosphate (R02649, EC 2.7.2.8). Catalysed by acetylglutamate kinase: argB (SLAV_29585).
  L-Glutamate + L-Aspartate 4-semialdehyde <=> 2-Oxoglutarate + L-2,4-Diaminobutanoate (R06977, EC 2.6.1.76). Catalysed by diaminobutyrate-2-oxoglutarate transaminase: dat (SLAV_10915).
  Links L-2,4-Diaminobutanoate and 1,3-Diaminopropane. L-2,4-Diaminobutanoate <=> 1,3-Diaminopropane + CO2 (R07650, EC 4.1.1.86). Catalysed by L-2,4-diaminobutyrate decarboxylase: ddc1, ddc3 (SLAV_27505).
  Uroporphyrinogen I <=> Coproporphyrinogen I. Uroporphyrinogen I <=> Coproporphyrinogen I + 4 CO2 (R04972, EC 4.1.1.37). Catalysed by uroporphyrinogen decarboxylase: hemE.
  Coproporphyrinogen III <=> Coproporphyrin III. Coproporphyrinogen III + 3 Oxygen <=> Coproporphyrin III + 3 Hydrogen peroxide (R04178, EC 1.3.3.15). Catalysed by protoporphyrinogen/coproporphyrinogen III oxidase: hemY1, hemY2.
  Protoporphyrin <=> Magnesium protoporphyrin. ATP + Protoporphyrin + Magnesium cation + H2O <=> ADP + Orthophosphate + Magnesium protoporphyrin + 2 H+ (R03877, EC 6.6.1.1). Catalysed by magnesium chelatase subunit D: bchI (SLAV_28135).
  Heme <=> Heme O. Heme + H2O + trans,trans-Farnesyl diphosphate <=> Heme O + Diphosphate (R07411, EC 2.5.1.141). Catalysed by heme o synthase: ctaB (SLAV_27895).
  Heme O <=> Heme A. Heme O + H2O + 2 Acceptor <=> Heme A + 2 Reduced acceptor (R07412, EC 1.17.99.9). Catalysed by heme a synthase: ctaA (SLAV_27910).
  Heme <=> Biliverdin. Heme + 6 Reduced ferredoxin + 3 Oxygen + 6 H+ <=> Biliverdin + Fe2+ + CO + 6 Oxidized ferredoxin + 3 H2O (R11579, EC 1.14.15.20). Catalysed by heme oxygenase (biliverdin-producing, ferredoxin): hmuO (SLAV_25920).
  3-Phospho-D-glycerate <=> 3-Phospho-D-glyceroyl phosphate. ATP + 3-Phospho-D-glycerate <=> ADP + 3-Phospho-D-glyceroyl phosphate (R01512, EC 2.7.2.3). Catalysed by phosphoglycerate kinase: pgk (SLAV_27845).
  3-Phospho-D-glycerate <=> 3-Phosphonooxypyruvate. 3-Phospho-D-glycerate + NAD+ <=> 3-Phosphonooxypyruvate + NADH + H+ (R01513, EC 1.1.1.95). Catalysed by D-3-phosphoglycerate dehydrogenase / 2-oxoglutarate reductase: serA3 (SLAV_12180).
  L-Serine <=> Pyruvate. L-Serine <=> Pyruvate + Ammonia (R00220, EC 4.3.1.17, 4.3.1.19). Catalysed by L-serine dehydratase: sdaA (SLAV_12420); threonine dehydratase: psdht (SLAV_06785), tdcB (SLAV_14790).
  L-Serine <=> O-Phospho-L-serine. O-Phospho-L-serine + H2O <=> L-Serine + Orthophosphate (R00582, EC 3.1.3.3). Catalysed by phosphoserine phosphatase: SLAV_19050, serB (SLAV_28395).
  O-Phospho-L-serine <=> 3-Phosphonooxypyruvate. O-Phospho-L-serine + 2-Oxoglutarate <=> 3-Phosphonooxypyruvate + L-Glutamate (R04173, EC 2.6.1.52). Catalysed by phosphoserine aminotransferase: serC (SLAV_17225).
  L-Serine <=> L-Cysteine. L-Serine + Hydrogen sulfide <=> L-Cysteine + H2O (R00891, EC 4.2.1.22). Catalysed by cystathionine beta-synthase: cysM1 (SLAV_05465), cbs (SLAV_22665).
  L-Serine <=> L-Cystathionine. L-Serine + L-Homocysteine <=> L-Cystathionine + H2O (R01290, EC 4.2.1.22). Catalysed by cystathionine beta-synthase: cysM1, cbs.
  L-Cystathionine <=> L-Cysteine. L-Cystathionine + H2O <=> L-Cysteine + Ammonia + 2-Oxobutanoate (R01001, EC 4.4.1.1). Catalysed by cystathionine gamma-lyase: metB2 (SLAV_19030).
  L-Homocysteine <=> L-Methionine. 5-Methyltetrahydrofolate + L-Homocysteine <=> Tetrahydrofolate + L-Methionine (R00946, EC 2.1.1.13). Catalysed by 5-methyltetrahydrofolate--homocysteine methyltransferase: metH1 (SLAV_09140), metH2 (SLAV_29220), metH3 (SLAV_40465).
  2-(2'-Methylthio)ethylmalic acid <=> 3-(2'-Methylthio)ethylmalic acid (R08620, EC 4.2.1.170). Catalysed by 3-isopropylmalate/(R)-2-methylmalate dehydratase large subunit: leuC.
  2-Oxo-5-methylthiopentanoic acid <=> Homomethionine. 2-Oxo-5-methylthiopentanoic acid + L-Amino acid <=> Homomethionine + 2-Oxo acid (R08622, EC 2.6.1.-). Catalysed by branched-chain amino acid aminotransferase: ilvE1, ilvE2, ilvE3.
  L-Homocysteine <=> L-Methionine. S-Methyl-L-methionine + L-Homocysteine <=> 2 L-Methionine (R11063, EC 2.1.1.10). Catalysed by homocysteine S-methyltransferase: mmuM (SLAV_10230).
  D-Glycerate <=> 2-Phospho-D-glycerate. D-Glycerate + ATP <=> 2-Phospho-D-glycerate + ADP (R08572, EC 2.7.1.165). Catalysed by glycerate 2-kinase: garK (SLAV_08080).
  2-Phospho-D-glycerate <=> Phosphoenolpyruvate. 2-Phospho-D-glycerate <=> Phosphoenolpyruvate + H2O (R00658, EC 4.2.1.11). Catalysed by enolase 1/2/3: eno1 (SLAV_05265), eno2 (SLAV_22580).
  2-Phospho-D-glycerate <=> 3-Phospho-D-glycerate (R01518, EC 5.4.2.11). Catalysed by 2,3-bisphosphoglycerate-dependent phosphoglycerate mutase: gpmA (SLAV_17715).
  Ammonia <=> L-Glutamine. L-Glutamine + H2O <=> L-Glutamate + Ammonia (R00256, EC 3.5.1.2, 6.3.5.5). Catalysed by glutaminase: glsA (SLAV_16435); carbamoyl-phosphate synthase large subunit: carB; carbamoyl-phosphate synthase small subunit: carA; phosphoribosylformylglycinamidine synthase subunit PurQ / glutaminase: purQ (SLAV_18325).
  L-Proline <=> (S)-1-Pyrroline-5-carboxylate. L-Proline + NAD+ <=> (S)-1-Pyrroline-5-carboxylate + NADH + H+ (R01248, EC 1.5.1.2). Catalysed by pyrroline-5-carboxylate reductase: proC (SLAV_21415).
  L-Proline <=> (S)-1-Pyrroline-5-carboxylate. L-Proline + NADP+ <=> (S)-1-Pyrroline-5-carboxylate + NADPH + H+ (R01251, EC 1.5.1.2). Catalysed by pyrroline-5-carboxylate reductase: proC.
  L-Proline <=> (S)-1-Pyrroline-5-carboxylate. L-Proline + Quinone <=> (S)-1-Pyrroline-5-carboxylate + Hydroquinone (R01253, EC 1.5.5.2). Catalysed by proline dehydrogenase: fadM (SLAV_12160).
  ATP + Glycerol <=> ADP + sn-Glycerol 3-phosphate (R00847, EC 2.7.1.30). Catalysed by glycerol kinase: glpK1 (SLAV_29205), glpK2 (SLAV_35270).
  Links sn-Glycerol 3-phosphate and Glycerol. sn-Glycerol 3-phosphate + H2O <=> Glycerol + Orthophosphate (R00841, EC 3.1.3.21). Catalysed by glycerol-1-phosphatase: yutF (SLAV_28500).
  Links D-Glyceraldehyde and D-Glycerate. D-Glyceraldehyde + NAD+ + H2O <=> D-Glycerate + NADH + H+ (R01752, EC 1.2.1.3). Catalysed by aldehyde dehydrogenase (NAD+): aldA, yfmT, geoB, ald2, puuC.

This pathway is Biosynthesis of secondary metabolites - Streptomyces lavendulae subsp. lavendulae.
KEGG pathway slx01110
